De Novo Triacylglycerol Biosynthesis TG(22:2(13Z,16Z)/20:4(5Z,8Z,11Z,14Z)/20:4(8Z,11Z,14Z,17Z)) (SMP0025134, PW026009)

Organism: Homo sapiens
Category: Metabolite Pathway / Metabolic

Description
A triglyceride (TG, triacylglycerol, TAG, or triacylglyceride) is an ester derived from glycerol and three fatty acids. Triglycerides are the main constituents of body fat in humans and other animals, as well as vegetable fat. They are also present in the blood to enable the bidirectional transference of adipose fat and blood glucose from the liver, and are a major component of human skin oils. (Wikipedia) De novo biosynthesis of triglycerides is also known as the phosphatidic acid pathway, and it is mainly associated with the liver and adipose tissue. All membrane-localized enzymes are coloured dark green in the image. First, dihydroxyacetone phosphate (or glycerone phosphate) from glycolysis is used by the cytosolic enzyme glycerol-3-phosphate dehydrogenase [NAD(+)] to synthesize sn-glycerol 3-phosphate. Second, the mitochondrial outer membrane enzyme glycerol-3-phosphate acyltransferase esterifies an acyl-group to the sn-1 position of sn-glycerol 3-phosphate to form 1-acyl-sn-glycerol 3-phosphate (lysophosphatidic acid or LPA). The next three steps are localized to the endoplasmic reticulum membrane. The enzyme 1-acyl-sn-glycerol-3-phosphate acyltransferase converts LPA into phosphatidic acid (1,2-diacyl-sn-glycerol 3-phosphate) by esterifying an acyl-group to the sn-2 position of the glycerol backbone. Next, magnesium-dependent phosphatidate phosphatase catalyzes the conversion of phosphatidic acid into diacylglycerol. Last, the enzyme diacylglycerol O-acyltransferase synthesizes triacylglycerol from diacylglycerol and a fatty acyl-CoA.

Steps
1. NADH + Dihydroxyacetone phosphate + Hydrogen Ion => NAD + Glycerol 3-phosphate; enzyme: Glycerol-3-phosphate dehydrogenase [NAD(+)], cytoplasmic (GPD1)
2. Docosadienoyl-CoA + Glycerol 3-phosphate => Coenzyme A + LPA(22:2(13Z,16Z)/0:0); enzyme: Glycerol-3-phosphate acyltransferase 1, mitochondrial (GPAM)
3. Arachidonyl-CoA + LPA(22:2(13Z,16Z)/0:0) => Coenzyme A + PA(22:2(13Z,16Z)/20:4(5Z,8Z,11Z,14Z)); enzyme: 1-acyl-sn-glycerol-3-phosphate acyltransferase alpha (AGPAT1)
4. Water + PA(22:2(13Z,16Z)/20:4(5Z,8Z,11Z,14Z)) => DG(22:2(13Z,16Z)/20:4(5Z,8Z,11Z,14Z)/0:0) + Phosphate; enzyme: Phosphatidate phosphatase LPIN1 (LPIN1)
5. DG(22:2(13Z,16Z)/20:4(5Z,8Z,11Z,14Z)/0:0) + Eicosatetraenoyl-CoA => Coenzyme A + TG(22:2(13Z,16Z)/20:4(5Z,8Z,11Z,14Z)/20:4(8Z,11Z,14Z,17Z)); enzyme: Diacylglycerol O-acyltransferase 1 (DGAT1)

Linked pathways
Glycolysis via Dihydroxyacetone phosphate

Proteins
Glycerol-3-phosphate acyltransferase 1, mitochondrial (GPAM, Q9HCL2); Glycerol-3-phosphate dehydrogenase [NAD(+)], cytoplasmic (GPD1, P21695); 1-acyl-sn-glycerol-3-phosphate acyltransferase alpha (AGPAT1, Q99943); Diacylglycerol O-acyltransferase 1 (DGAT1, O75907); Phosphatidate phosphatase LPIN1 (LPIN1, Q14693)

Metabolites
Arachidonyl-CoA; Coenzyme A; DG(22:2(13Z,16Z)/20:4(5Z,8Z,11Z,14Z)/0:0); Dihydroxyacetone phosphate; Docosadienoyl-CoA; Eicosatetraenoyl-CoA; Glycerol 3-phosphate; Hydrogen Ion; LPA(22:2(13Z,16Z)/0:0); NAD; NADH; PA(22:2(13Z,16Z)/20:4(5Z,8Z,11Z,14Z)); Phosphate; TG(22:2(13Z,16Z)/20:4(5Z,8Z,11Z,14Z)/20:4(8Z,11Z,14Z,17Z)); Water

References
PMID 18238778, PMID 21873652, PMID 16214399, PMID 8944226, PMID 24549054, PMID 7772607, PMID 14702039, PMID 17974005